Lactobacillus salivarius strain NCIMB702343 (Tjmoutinho/Lactobacillus), a genome-scale metabolic model of Ligilactobacillus salivarius: subsystems with one or two reactions
The model file names no subsystems; reactions are grouped by the subsystem or pathway that their identifiers have in BiGG, VMH, KEGG or MetaCyc, so a group may be only a fragment of its pathway.

1. beta-D-Galactosyl-1,4-beta-D-glucosylceramide galactohydrolase, EC 3.2.1.23
   H2O + LacCer <=> Galactose + Glucocerebroside  (cytosol)
   Genes: 1624__SBML_DOT-SBML_DOT__peg_._35
2. beta-D-Galactosyl-1,4-beta-D-glucosylceramide galactohydrolase, EC 3.2.1.23
   H2O + LacCer <=> beta D-Galactose + Glucocerebroside  (cytosol)
   Genes: 1624__SBML_DOT-SBML_DOT__peg_._35
Subsystem: Sphingolipid metabolism

1. (S)-3-Hydroxybutanoyl-CoA:NADP+ oxidoreductase, EC 1.1.1.157
   NADP + (S)-3-Hydroxybutyryl-CoA <=> NADPH + H+ + Acetoacetyl-CoA  (cytosol)
   Genes: 1624__SBML_DOT-SBML_DOT__peg_._1720 or 1624__SBML_DOT-SBML_DOT__peg_._1720
2. 4-Carboxymuconolactone carboxy-lyase, EC 4.1.1.44
   H+ + 4-Carboxymuconolactone => CO2 + 3-oxoadipate-enol-lactone  (cytosol)
   Genes: 1624__SBML_DOT-SBML_DOT__peg_._1712
Subsystem: Benzoate degradation

1. trans-2-Methyl-5-isopropylhexa-2,5-dienal dehydrogenase, EC 1.2.1.-
   H2O + NAD + trans-2-Methyl-5-isopropylhexa-2,5-dienal <=> NADH + 2 H+ + trans-2-Methyl-5-isopropylhexa-2,5-dienoic acid  (cytosol)
   Genes: 1624__SBML_DOT-SBML_DOT__peg_._1839
2. cis-2-Methyl-5-isopropylhexa-2,5-dienal dehydrogenase, EC 1.2.1.-
   H2O + NAD + cis-2-Methyl-5-isopropylhexa-2,5-dienal <=> NADH + 2 H+ + cis-2-Methyl-5-isopropylhexa-2,5-dienoic acid  (cytosol)
   Genes: 1624__SBML_DOT-SBML_DOT__peg_._1839
Subsystem: Limonene and pinene degradation

1. S-ribosylhomocysteine lyase, EC 4.4.1.21
   S-Ribosylhomocysteine => Homocysteine + 4-5-dihydroxy-2-3-pentanedione  (cytosol)
   Genes: 1624__SBML_DOT-SBML_DOT__peg_._754
Subsystem: S-adenosyl-L-methionine cycle I

1. ATP:D-fructose-6-phosphate 1-phosphotransferase, EC 2.7.1.11
   ATP + D-fructose-6-phosphate <=> ADP + H+ + D-fructose-1,6-bisphosphate  (cytosol)
   Genes: 1624__SBML_DOT-SBML_DOT__peg_._117 or (1624__SBML_DOT-SBML_DOT__peg_._1296 or 1624__SBML_DOT-SBML_DOT__peg_._386)
2. D-fructose-1,6-bisphosphate D-glyceraldehyde-3-phosphate-lyase (glycerone-phosphate-forming), EC 4.1.2.13
   D-fructose-1,6-bisphosphate <=> Glycerone-phosphate + Glyceraldehyde3-phosphate  (cytosol)
   Genes: 1624__SBML_DOT-SBML_DOT__peg_._1414
Subsystem: Methane metabolism

1. sn-glycerol 3-phosphate:ubiquinone-8 oxidoreductase, EC 1.1.5.3, 1.1.99.5
   Glycerol-3-phosphate + Ubiquinone-8 => Glycerone-phosphate + Ubiquinol-8  (cytosol)
   Genes: 1624__SBML_DOT-SBML_DOT__peg_._1694
2. anaerobic glycerol-3-phosphate dehydrogenase, EC 1.1.5.3, 1.1.99.5
   Glycerol-3-phosphate + 2-Demethylmenaquinone 8 => Glycerone-phosphate + 2-Demethylmenaquinol 8  (cytosol)
   Genes: 1624__SBML_DOT-SBML_DOT__peg_._1694
Subsystem: glycerol-3-phosphate to cytochrome bo oxidase electron transfer

1. diphosphate phosphohydrolase, EC 3.6.1.1
   H2O + PPi => 2 Phosphate + H+  (cytosol)
   Genes: 1624__SBML_DOT-SBML_DOT__peg_._82
Subsystem: (aminomethyl)phosphonate degradation

1. N-Acetyl-beta-alanine amidohydrolase, EC 3.5.1.21
   H2O + N-Acetyl-beta-alanine <=> Acetate + beta-Alanine  (cytosol)
   Genes: 1624__SBML_DOT-SBML_DOT__peg_._1114
2. beta-alanyl-CoA ammonia-lyase (acryloyl-CoA-forming), EC 4.3.1.6
   beta-Alanyl-CoA <=> NH3 + Acrylyl-CoA  (cytosol)
   Genes: 1624__SBML_DOT-SBML_DOT__peg_._1834
Subsystem: beta-Alanine metabolism

1. CTP:ethanolamine-phosphate cytidylyltransferase, EC 2.7.7.14
   CTP + Ciliatine <=> PPi + H+ + CMPciliatine  (cytosol)
   Genes: 1624__SBML_DOT-SBML_DOT__peg_._460
Subsystem: Phosphonate and phosphinate metabolism

1. galactarate hydro-lyase (5-dehydro-4-deoxy-D-glucarate-forming), EC 4.2.1.42
   D-Mucic acid => H2O + 5-Dehydro-4-deoxy-D-glucarate  (cytosol)
   Genes: 1624__SBML_DOT-SBML_DOT__peg_._1217
2. rxn07493, EC 2.7.7.-, 2.7.7.69
   Phosphate + H+ + GDP-L-galactose <=> GDP + L-Galactose 1-phosphate  (cytosol)
   Genes: 1624__SBML_DOT-SBML_DOT__peg_._197
Subsystem: Ascorbate and aldarate metabolism

1. ATP:acetate phosphotransferase, EC 2.7.2.1, 2.7.2.15
   ATP + Acetate <=> ADP + Acetylphosphate  (cytosol)
   Genes: 1624__SBML_DOT-SBML_DOT__peg_._694 or 1624__SBML_DOT-SBML_DOT__peg_._892 or 1624__SBML_DOT-SBML_DOT__peg_._981
2. acetyl-CoA:phosphate acetyltransferase, EC 2.3.1.8
   Phosphate + Acetyl-CoA <=> CoA + Acetylphosphate  (cytosol)
   Genes: 1624__SBML_DOT-SBML_DOT__peg_._732
Subsystem: Taurine and hypotaurine metabolism

1. 2-deoxy-D-gluconate 3-dehydrogenase, EC 1.1.1.125
   NAD + 2-Deoxy-D-gluconate <=> NADH + H+ + 3-Dehydro-2-deoxy-D-gluconate  (cytosol)
   Genes: 1624__SBML_DOT-SBML_DOT__peg_._1547
Subsystem: 2-deoxy-D-glucose 6-phosphate degradation

1. 1D-myo-Inositol 1-phosphate phosphohydrolase, EC 3.1.3.25
   H2O + Inositol 1-phosphate => Phosphate + L-Inositol  (cytosol)
   Genes: 1624__SBML_DOT-SBML_DOT__peg_._251
2. 1D-myo-Inositol 4-phosphate phosphohydrolase, EC 3.1.3.25
   H2O + Inositol 4-phosphate => Phosphate + L-Inositol  (cytosol)
   Genes: 1624__SBML_DOT-SBML_DOT__peg_._251
Subsystem: Inositol phosphate metabolism

1. N-(D-1-carboxyethyl)-beta-alanine:NAD+ oxidoreductase (beta-alanine-forming), EC 1.5.1.26
   H2O + NAD + beta-Alanopine <=> NADH + Pyruvate + H+ + beta-Alanine  (cytosol)
   Genes: 1624__SBML_DOT-SBML_DOT__peg_._194
Subsystem: pyruvate fermentation to opines

1. L-Citrulline N5-carbamoyldihydrolase, EC 3.5.1.20
   H2O + 2 H+ + Citrulline <=> CO2 + NH3 + Ornithine  (cytosol)
   Genes: 1624__SBML_DOT-SBML_DOT__peg_._1555 or 1624__SBML_DOT-SBML_DOT__peg_._382
Subsystem: L-proline biosynthesis II (from arginine)

1. UDP-N-acetyl-D-mannosamine:N-acetyl-beta-D-glucosaminyldiphosphoundecaprenol beta-1,4-N-acetylmannosaminyltransferase, EC 2.4.1.187
   UDP-N-acetyl-D-mannosamine + Undecaprenyl diphospho N-acetyl-glucosamine <=> UDP + N-Acetyl-beta-D-mannosaminyl-1,4-N-acetyl-D- glucosaminyldiphosphoundecaprenol  (cytosol)
   Genes: 1624__SBML_DOT-SBML_DOT__peg_._827
Subsystem: poly(ribitol phosphate) wall teichoic acid biosynthesis I (B. subtilis)

1. sucrose:sucrose 1'-beta-D-fructosyltransferase, EC 2.4.1.99
   2 Sucrose <=> D-Glucose + 1F-beta-D-Fructosylsucrose  (cytosol)
   Genes: 1624__SBML_DOT-SBML_DOT__peg_._826
Subsystem: fructan biosynthesis

1. glycerol transport in/out via diffusion reversible
   Glycerol [cytosol] <=> Glycerol [extracellular]
   Genes: 1624__SBML_DOT-SBML_DOT__peg_._1280 or 1624__SBML_DOT-SBML_DOT__peg_._1695 or 1624__SBML_DOT-SBML_DOT__peg_._496
Subsystem: glycerol degradation I

1. ATP:3'-dephospho-CoA 5-triphosphoribosyltransferase, EC 2.4.2.52, 2.7.8.25
   ATP + Dephospho-CoA <=> Adenine + 2'-(5''-triphosphoribosyl)-3'-dephospho-CoA  (cytosol)
   Genes: 1624__SBML_DOT-SBML_DOT__peg_._312
Subsystem: citrate lyase activation

1. FMNH2:NAD+ oxidoreductase, EC 1.5.1.-, 1.5.1.29, 1.5.1.39
   NADH + FMN + 2 H+ => NAD + FMNH2  (cytosol)
   Genes: 1624__SBML_DOT-SBML_DOT__peg_._1148
Subsystem: Butirosin and neomycin biosynthesis

1. rxn03762, EC 2.5.1.66
   L-Arginine + Glyceraldehyde3-phosphate <=> Phosphate + H+ + L-N2-(2-Carboxyethyl)arginine  (cytosol)
   Genes: 1624__SBML_DOT-SBML_DOT__peg_._1876 or 1624__SBML_DOT-SBML_DOT__peg_._302
Subsystem: Clavulanic acid biosynthesis

1. ATP:riboflavin 5'-phosphotransferase, EC 2.7.1.26
   ATP + Riboflavin <=> ADP + FMN + H+  (cytosol)
   Genes: 1624__SBML_DOT-SBML_DOT__peg_._328 and 1624__SBML_DOT-SBML_DOT__peg_._328
2. ATP:FMN adenylyltransferase, EC 2.7.7.2
   ATP + FMN => PPi + FAD  (cytosol)
   Genes: 1624__SBML_DOT-SBML_DOT__peg_._328 and 1624__SBML_DOT-SBML_DOT__peg_._328
Subsystem: Riboflavin metabolism

1. Sedoheptulose 1,7-bisphosphate D-glyceraldehyde-3-phosphate-lyase, EC 4.1.2.-, 4.1.2.13
   Sedoheptulose 1,7-bisphosphate <=> Glycerone-phosphate + D-Erythrose4-phosphate  (cytosol)
   Genes: 1624__SBML_DOT-SBML_DOT__peg_._1414
2. D-fructose-6-phosphate D-erythrose-4-phosphate-lyase (adding phosphate; acetyl-phosphate-forming), EC 4.1.2.22
   Phosphate + D-fructose-6-phosphate => H2O + Acetylphosphate + D-Erythrose4-phosphate  (cytosol)
   Genes: 1624__SBML_DOT-SBML_DOT__peg_._1153
Subsystem: Carbon fixation in photosynthetic organisms

1. Acylamide aminohydrolase, EC 3.5.1.4
   H2O + Benzamide => NH3 + Benzoate  (cytosol)
   Genes: 1624__SBML_DOT-SBML_DOT__peg_._1428
2. 4-Nitrophenyl phosphate phosphohydrolase, EC 3.1.3.1, 3.1.3.2, 3.1.3.41
   H2O + 4-Nitrophenyl phosphate => Phosphate + PNP  (cytosol)
   Genes: 1624__SBML_DOT-SBML_DOT__peg_._891
Subsystem: Aminobenzoate degradation

1. (S)-3-Hydroxybutanoyl-CoA:NADP+ oxidoreductase, EC 1.1.1.157, 1.1.1.36
   NADP + 3-Hydroxybutanoyl-CoA <=> NADPH + 2 H+ + Acetoacetyl-CoA  (cytosol)
   Genes: 1624__SBML_DOT-SBML_DOT__peg_._1720
Subsystem: acetyl-CoA fermentation to butanoate II

1. acetyl-CoA:acetoacetyl-CoA C-acetyltransferase (thioester-hydrolysing, carboxymethyl-forming), EC 2.3.3.10, 4.1.3.5
   H2O + Acetyl-CoA + Acetoacetyl-CoA => CoA + H+ + HMG-CoA  (cytosol)
   Genes: 1624__SBML_DOT-SBML_DOT__peg_._377
Subsystem: Synthesis and degradation of ketone bodies

1. rxn07261, EC 2.7.8.1
   CMP + 2 H+ + Plasmenylethanolamine <=> CDPethanolamine + 1-Alkenyl-2-acylglycerol  (cytosol)
   Genes: 1624__SBML_DOT-SBML_DOT__peg_._630
2. CDPethanolamine:1-alkyl-2-acylglycerol ethanolaminephosphotransferase, EC 2.7.8.1
   CDPethanolamine + 1-Alkyl-2-acylglycerol <=> CMP + 2 H+ + 1-Alkyl-2-acylglycerophosphoethanolamine  (cytosol)
   Genes: 1624__SBML_DOT-SBML_DOT__peg_._630
Subsystem: Ether lipid metabolism

1. ATP:lipoate adenylyltransferase, EC 2.7.7.63
   ATP + Lipoate <=> PPi + Lipoyl-AMP  (cytosol)
   Genes: 1624__SBML_DOT-SBML_DOT__peg_._1734
Subsystem: Lipoic acid metabolism

1. UDP galactose:undecaprenyl-phosphate galactose phosphotransferase, EC 2.7.8.6
   UDP-galactose + Undecaprenylphosphate <=> UMP + alpha-D-Galactosyl-diphosphoundecaprenol  (cytosol)
   Genes: 1624__SBML_DOT-SBML_DOT__peg_._1198
Subsystem: succinoglycan biosynthesis

1. GTP 7,8-8,9-dihydrolase, EC 3.5.4.16
   H2O + GTP => Formate + H+ + 7,8-Dihydroneopterin 3'-triphosphate  (cytosol)
   Genes: 1624__SBML_DOT-SBML_DOT__peg_._529
2. 1,4-dihydroxy-2-naphthoate octaprenyltransferase, EC 2.5.1.74
   1-4-Dihydroxy-2-naphthoate + Farnesylfarnesylgeraniol => CO2 + PPi + 2-Demethylmenaquinol 8  (cytosol)
Subsystem: superpathway of chorismate metabolism

1. rxn03921, EC 1.2.1.-
   H2O + NAD + 1-Hydroxy-2-naphthaldehyde <=> NADH + 2 H+ + 1-Hydroxy-2-naphthoate  (cytosol)
   Genes: 1624__SBML_DOT-SBML_DOT__peg_._1839
2. 2-formylbenzoate:NAD+ oxidoreductase, EC 1.2.1.78
   H2O + NAD + o-Formylbenzoic acid <=> NADH + 2 H+ + Phthalate  (cytosol)
   Genes: 1624__SBML_DOT-SBML_DOT__peg_._1839
Subsystem: Polycyclic aromatic hydrocarbon degradation

1. 6-Amino-2-oxohexanoate cyclation
   2-Oxo-6-aminocaproate => H2O + H+ + delta1-Piperideine-2-carboxylate  (cytosol)
2. N2-(D-1-carboxylethyl)-L-lysine:NADP+ oxidoreductase (L-lysine-forming), EC 1.5.1.16
   H2O + NADP + Lysopine <=> NADPH + Pyruvate + L-Lysine + H+  (cytosol)
   Genes: 1624__SBML_DOT-SBML_DOT__peg_._829
Subsystem: Lysine degradation

1. trans-3-Chloro-2-propene-1-ol:NAD+ oxidoreductase, EC 1.1.1.1
   NAD + trans-3-Chloro-2-propene-1-ol <=> NADH + H+ + 3-Chloroallyl aldehyde  (cytosol)
   Genes: 1624__SBML_DOT-SBML_DOT__peg_._1370 or 1624__SBML_DOT-SBML_DOT__peg_._1487
2. cis-3-Chloro-2-propene-1-ol:NAD+ oxidoreductase, EC 1.1.1.1
   NAD + cis-3-Chloro-2-propene-1-ol <=> NADH + H+ + cis-3-Chloroallyl aldehyde  (cytosol)
   Genes: 1624__SBML_DOT-SBML_DOT__peg_._1370 or 1624__SBML_DOT-SBML_DOT__peg_._1487
Subsystem: Chloroalkane and chloroalkene degradation

1. S-Adenosyl-L-methionine:5,7,4'-trihydroxyflavone 4'-O-methyltransferase, EC 2.1.1.75
   S-Adenosyl-L-methionine + Apigenin <=> S-Adenosyl-homocysteine + H+ + Acacetin  (cytosol)
   Genes: 1624__SBML_DOT-SBML_DOT__peg_._550
Subsystem: Flavone and flavonol biosynthesis

1. (R)-Acetoin racemase, EC 5.1.2.4
   ACTN <=> (S)-Acetoin  (cytosol)
   Genes: 1624__SBML_DOT-SBML_DOT__peg_._1562
Subsystem: Butanoate metabolism

1. Farnesyl diphosphate:Isopentenyl diphosphate farnesyl cistransferase, EC 2.5.1.-
   Isopentenyldiphosphate + Farnesyldiphosphate => PPi + H+ + trans,trans,cis-Geranylgeranyl diphosphate  (cytosol)
   Genes: 1624__SBML_DOT-SBML_DOT__peg_._340
Subsystem: rubber biosynthesis

1. nitrite:NADP+ oxidoreductase, EC 1.7.1.2, 1.7.1.3
   H2O + NADP + Nitrite <=> NADPH + H+ + Nitrate  (cytosol)
   Genes: 1624__SBML_DOT-SBML_DOT__peg_._720
Subsystem: Nitrogen metabolism

1. dimethylallyl-diphosphate:leachianone-G 2''-dimethylallyltransferase, EC 2.5.1.71
   DMAPP + Leachianone G <=> PPi + H+ + Sophoraflavanone G  (cytosol)
   Genes: 1624__SBML_DOT-SBML_DOT__peg_._349
Subsystem: sophoraflavanone G biosynthesis

1. Phosphoenolpyruvate:glycerone phosphotransferase, EC 2.7.1.121
   Phosphoenolpyruvate + Glycerone <=> Pyruvate + Glycerone-phosphate  (cytosol)
   Genes: 1624__SBML_DOT-SBML_DOT__peg_._1281 or 1624__SBML_DOT-SBML_DOT__peg_._1281 or 1624__SBML_DOT-SBML_DOT__peg_._1282 or 1624__SBML_DOT-SBML_DOT__peg_._1283
Subsystem: glycerol degradation V

1. rxn11040, EC 1.1.1.343, 1.1.1.44
   NAD + 6-Phospho-D-gluconate <=> NADH + CO2 + D-Ribulose5-phosphate  (cytosol)
   Genes: 1624__SBML_DOT-SBML_DOT__peg_._258
Subsystem: heterolactic fermentation

1. F(1)-ATPase, EC 3.6.3.14, 7.1.2.2
   ADP [cytosol] + Phosphate [cytosol] + 4 H+ [extracellular] <=> H2O [cytosol] + ATP [cytosol] + 3 H+ [cytosol]
   Genes: 1624__SBML_DOT-SBML_DOT__peg_._304 and 1624__SBML_DOT-SBML_DOT__peg_._305 and 1624__SBML_DOT-SBML_DOT__peg_._306 and 1624__SBML_DOT-SBML_DOT__peg_._307 and 1624__SBML_DOT-SBML_DOT__peg_._308
Subsystem: ATP biosynthesis

1. (S)-malate hydro-lyase (fumarate-forming), EC 4.2.1.2
   L-Malate <=> H2O + Fumarate  (cytosol)
   Genes: 1624__SBML_DOT-SBML_DOT__peg_._896
Subsystem: Citrate cycle (TCA cycle)

1. CTP:3-deoxy-D-manno-octulosonate cytidylyltransferase, EC 2.7.7.38
   CTP + KDO => PPi + H+ + CMP-KDO  (cytosol)
   Genes: 1624__SBML_DOT-SBML_DOT__peg_._339
Subsystem: Lipopolysaccharide biosynthesis

1. D-lactate dehydrogenase, EC 1.1.-.-, 1.1.2.4, 1.1.5.-
   D-Lactate + Ubiquinone-8 => Pyruvate + Ubiquinol-8  (cytosol)
   Genes: 1624__SBML_DOT-SBML_DOT__peg_._1645 or 1624__SBML_DOT-SBML_DOT__peg_._1837
Subsystem: superpathway of methylglyoxal degradation

1. dihydronicotinamide adenine dinucleotide-coenzyme Q reductase, EC 1.6.5.2, 1.6.5.3, 1.6.5.9
   NADH + H+ + Ubiquinone-8 => NAD + Ubiquinol-8  (cytosol)
   Genes: 1624__SBML_DOT-SBML_DOT__peg_._1442 or 1624__SBML_DOT-SBML_DOT__peg_._1718 or 1624__SBML_DOT-SBML_DOT__peg_._604
Subsystem: aerobic respiration I (cytochrome c)

1. 3-Ketolactose galactohydrolase, EC 3.2.1.23
   H2O + 3-Ketolactose <=> beta-D-Glucose + 3-Keto-beta-D-galactose  (cytosol)
   Genes: 1624__SBML_DOT-SBML_DOT__peg_._35
Subsystem: lactose degradation II

1. (3S)-3-Hydroxyacyl-CoA:NAD+ oxidoreductase, EC 1.1.1.35
   NAD + (Hydroxymethylphenyl)succinyl-CoA <=> NADH + H+ + Benzoylsuccinyl-CoA  (cytosol)
   Genes: 1624__SBML_DOT-SBML_DOT__peg_._1720
Subsystem: Toluene degradation

1. violaxanthin-neoxanthin isomerase (epoxide-opening), EC 5.3.99.9
   Violaxanthin <=> Neoxanthin  (cytosol)
   Genes: 1624__SBML_DOT-SBML_DOT__peg_._1142 or 1624__SBML_DOT-SBML_DOT__peg_._1155 or 1624__SBML_DOT-SBML_DOT__peg_._1352 or 1624__SBML_DOT-SBML_DOT__peg_._820
2. violaxanthin-neoxanthin isomerase (epoxide-opening), EC 5.3.99.9
   9'-cis-Neoxanthin <=> 9-cis-Violaxanthin  (cytosol)
   Genes: 1624__SBML_DOT-SBML_DOT__peg_._1142 or 1624__SBML_DOT-SBML_DOT__peg_._1155 or 1624__SBML_DOT-SBML_DOT__peg_._1352 or 1624__SBML_DOT-SBML_DOT__peg_._820
Subsystem: Carotenoid biosynthesis

1. (Z)-phenylacetaldehyde-oxime hydro-lyase, EC 4.99.1.7
   (Z)-Phenylacetaldehyde oxime <=> H2O + Benzyl cyanide  (cytosol)
   Genes: 1624__SBML_DOT-SBML_DOT__peg_._1889
Subsystem: Cyanoamino acid metabolism

1. Trichloroethanol:NAD+ oxidoreductase, EC 1.1.1.1
   NADH + H+ + Chloral hydrate <=> H2O + NAD + Trichloroethanol  (cytosol)
   Genes: 1624__SBML_DOT-SBML_DOT__peg_._1370 or 1624__SBML_DOT-SBML_DOT__peg_._1487
Subsystem: Metabolism of xenobiotics by cytochrome P450

1. CMP-N-acetylneuraminate:alpha-N-acetylneuraminyl-2,3-beta-D-galactoside alpha-2,8-N-acetylneuraminyltransferase, EC 2.4.99.8
   CMP-N-acetylneuraminate + GM3 <=> CMP + H+ + GD3  (cytosol)
   Genes: 1624__SBML_DOT-SBML_DOT__peg_._367
2. D-Galactosyl-N-acetyl-D-galactosaminyl-(N-acetylneuraminyl)-D- galactosyl-D-glucosylceramide galactohydrolase, EC 3.2.1.23
   H2O + GM1 <=> Galactose + GM2  (cytosol)
   Genes: 1624__SBML_DOT-SBML_DOT__peg_._35
Subsystem: Glycosphingolipid biosynthesis - ganglio series

1. S-methylmethionine homocysteine transmethylase, EC 2.1.1.10
   Homocysteine + S-Methyl-L-methionine <=> 2 L-Methionine + H+  (cytosol)
   Genes: 1624__SBML_DOT-SBML_DOT__peg_._1341
Subsystem: L-methionine salvage from L-homocysteine

1. rxn04658, EC 1.2.1.-
   NADPH + H+ + N2-Acetyl-L-aminoadipyl-delta-phosphate => NADP + Phosphate + N2-Acetyl-L-aminoadipate semialdehyde  (cytosol)
   Genes: 1624__SBML_DOT-SBML_DOT__peg_._1839
Subsystem: L-lysine biosynthesis V

1. 5-fluorouridine monophosphate:diphosphate phospho-alpha-D-ribosyl-transferase, EC 2.4.2.10
   PRPP + 5-FU <=> PPi + 5-Fluorouridine monophosphate  (cytosol)
   Genes: 1624__SBML_DOT-SBML_DOT__peg_._236
2. 5'-deoxy-5-fluorocytidine aminohydrolase, EC 3.5.4.5
   H2O + H+ + 5'-Deoxy-5-fluorocytidine <=> NH3 + Doxifluridine  (cytosol)
   Genes: 1624__SBML_DOT-SBML_DOT__peg_._370
Subsystem: Drug metabolism - other enzymes

1. AMID5, EC 3.5.1.4
   H2O + Acrylamide => NH3 + Acrylate  (cytosol)
   Genes: 1624__SBML_DOT-SBML_DOT__peg_._1428
Subsystem: Styrene degradation

1. methyloxaloacetate carboxy-lyase (2-oxobutanoate-forming), EC 4.1.1.3
   CO2 + 2-Oxobutyrate <=> H+ + Methyloxaloacetate  (cytosol)
   Genes: 1624__SBML_DOT-SBML_DOT__peg_._219
Subsystem: C5-Branched dibasic acid metabolism

1. 4-Hydroxyphenylpyruvate:oxygen oxidoreductase (decarboxylating), EC 1.2.3.13
   O2 + 2 p-hydroxyphenylpyruvate <=> 2 CO2 + 2 4-Hydroxyphenylacetate  (cytosol)
   Genes: 1624__SBML_DOT-SBML_DOT__peg_._1039 or 1624__SBML_DOT-SBML_DOT__peg_._984
2. 3,4-Dihydroxyphenylethyleneglycol:NAD+ oxidoreductase, EC 1.1.1.1
   NAD + 3,4-Dihydroxyphenylethyleneglycol <=> NADH + H+ + 3,4-Dihydroxymandelaldehyde  (cytosol)
   Genes: 1624__SBML_DOT-SBML_DOT__peg_._1370 or 1624__SBML_DOT-SBML_DOT__peg_._1487
Subsystem: Tyrosine metabolism

1. ATP:Sedoheptulose 7-phosphate 1-phosphotransferase, EC 2.7.1.11
   ATP + Sedoheptulose7-phosphate <=> ADP + H+ + Sedoheptulose 1,7-bisphosphate  (cytosol)
   Genes: 1624__SBML_DOT-SBML_DOT__peg_._117 or (1624__SBML_DOT-SBML_DOT__peg_._1296 or 1624__SBML_DOT-SBML_DOT__peg_._386)
Subsystem: sedoheptulose bisphosphate bypass

1. dTDP-4-amino-4,6-dideoxy-D-glucose ammonia-lyase(dTDP-3-oxo-4,6-dideoxy-D-glucose-forming), EC 4.3.1.-
   dTDP-4-amino-4,6-dideoxy-D-glucose <=> NH3 + dTDP-3-oxo-4,6-dideoxy-D-glucose  (cytosol)
   Genes: 1624__SBML_DOT-SBML_DOT__peg_._839
Subsystem: Polyketide sugar unit biosynthesis

1. D-glucose-6-phosphate:NADP+ 1-oxidoreductase, EC 1.1.1.363, 1.1.1.49
   NADP + D-glucose-6-phosphate <=> NADPH + H+ + 6-phospho-D-glucono-1-5-lactone  (cytosol)
   Genes: 1624__SBML_DOT-SBML_DOT__peg_._502
Subsystem: pentose phosphate pathway (oxidative branch) I

1. S-adenosyl-L-methionine:S-adenosyl-L-methionine 3-amino-3-carboxypropyltransferase, EC 2.5.1.43
   3 S-Adenosyl-L-methionine <=> 4 H+ + 3 5-Methylthioadenosine + Nicotianamine  (cytosol)
   Genes: 1624__SBML_DOT-SBML_DOT__peg_._1367
Subsystem: 2'-deoxymugineic acid phytosiderophore biosynthesis

1. D-Arabinonate hydro-lyase, EC 4.2.1.5
   D-Arabinonate <=> H2O + 2-Dehydro-3-deoxy-D-xylonate  (cytosol)
   Genes: 1624__SBML_DOT-SBML_DOT__peg_._1292
Subsystem: superpathway of pentose and pentitol degradation

1. Squalene synthase, EC 2.5.1.21
   NADP + 2 PPi + H+ + Supraene => NADPH + 2 Farnesyldiphosphate  (cytosol)
Subsystem: superpathway of ergosterol biosynthesis I

1. (S)-3-methyl-2-oxopentanoate:NAD+ 2-oxidoreductase (CoA-methylbutanoylating), EC 1.2.1.-, 1.2.1.25
   NAD + CoA + 3MOP => NADH + CO2 + 2-Methylbutyryl-CoA  (cytosol)
Subsystem: L-isoleucine degradation I

1. 4-methyl-2-oxopentanoate:NAD+ oxidoreductase (CoA-mehtylpropanoylating), EC 1.2.1.25
   NAD + CoA + 4MOP => NADH + CO2 + Isovaleryl-CoA  (cytosol)
Subsystem: L-leucine degradation I

1. UDP-N-acetyl-D-glucosamine:undecaprenyl-phosphate N-acetyl-D-glucosamine phosphotransferase, EC 2.7.8.33
   UDP-N-acetylglucosamine + Undecaprenylphosphate => UMP + Undecaprenyl diphospho N-acetyl-glucosamine  (cytosol)
Subsystem: enterobacterial common antigen biosynthesis